Model Exported from COBRA Toolbox (egreen18/LrGG_GEM), a genome-scale metabolic model of an organism or community that the file does not name: subsystems with one or two reactions
The model file names no subsystems; reactions are grouped by the subsystem or pathway that their identifiers have in BiGG, VMH, KEGG or MetaCyc, so a group may be only a fragment of its pathway.

Glycolysis
- ATP + 2 H+ + 2-Dehydro-D-gluconate => ADP + 6-Phospho-2-dehydro-D-gluconate in the cytosol. Dehydrogluconokinase (EC 2.7.1.13), encoded by COBRAProtein1.
- NADPH + 6-Phospho-2-dehydro-D-gluconate <=> 2 H+ + NADP+ + 6-Phospho-D-gluconate in the cytosol. Phosphogluconate 2 dehydrogenase (EC 1.1.1.43), encoded by COBRAProtein527.

Ubiquinone and other terpenoid-quinone biosynthesis
- H+ + 2-Oxoglutarate + Isochorismate => Pyruvate + 2-Succinyl-6-hydroxy-2,4-cyclohexadiene-1-carboxylate + CO2 in the cytosol. 2 succinyl 6 hydroxy 2 4 cyclohexadiene 1 carboxylate synthase (EC 2.2.1.9, 2.5.1.64, 4.1.1.71), no gene assigned.

Benzoate degradation
- CoA + 3-Oxoadipyl-CoA => Succinyl-CoA + Acetyl-CoA in the cytosol. 3-oxoadipyl-CoA thiolase (EC 2.3.1.174), encoded by COBRAProtein10.

Tyrosine metabolism
- 5-Carboxymethyl-2-hydroxymuconate => 5-Carboxy-2-oxohept-3-enedioate in the cytosol. 5 carboxymethyl 2 hydroxymuconate delta isomerase (EC 5.3.3.10), no gene assigned.
- 2-Hydroxyhepta-2-4-dienedioate <=> 2-Oxohept-3-ene-1,7-dioate in the cytosol. 2-hydroxyhepta-2,4-diene-1,7-dioate isomerase, encoded by COBRAProtein375.

Carbohydrate Metabolism
- H+ + (S)-2-Acetolactate => CO2 + R Acetoin in the cytosol. Acetolactate decarboxylase (EC 4.1.1.5), encoded by COBRAProtein39.

Pyruvate Met
- H2O + Acetyl phosphate => Phosphate + H+ + Acetate in the cytosol. Acylphosphatase (2) (EC 3.6.1.7), encoded by COBRAProtein49.

Nucleotide Metabolism
- AMP + Inorganic triphosphate <=> ADP + Diphosphate in the cytosol. Adenylate kinase (Inorganic triphosphate) (EC 2.7.4.3), encoded by COBRAProtein54.
- ATP + Ammonium + UTP => ADP + Phosphate + 2 H+ + CTP in the cytosol. CTP synthase  NH3 (EC 6.3.4.2), encoded by COBRAProtein180.

Nucleotides
- DAMP + DATP <=> 2 DADP in the cytosol. Adenylate kinase (d form), encoded by COBRAProtein54.

Purine metabolism (De novo)
- ATP + H2O + CO2 + 5-amino-1-(5-phospho-D-ribosyl)imidazole => ADP + Phosphate + 2 H+ + 5-amino-1-(5-phospho-D-ribosyl)imidazole-4-carboxylate in the cytosol. Phosphoribosylaminoimidazole carboxylase  ATP dependent, encoded by COBRAProtein65 and COBRAProtein66.

IMP Biosynthesis
- CO2 + 5-amino-1-(5-phospho-D-ribosyl)imidazole <=> H+ + 5-amino-1-(5-phospho-D-ribosyl)imidazole-4-carboxylate in the cytosol. Phosphoribosylaminoimidazole carboxylase (EC 4.1.1.21), encoded by COBRAProtein66.

Glycerolipid metabolism
- H+ + NADPH + D-Glyceraldehyde => NADP+ + Glycerol in the cytosol. Alcohol dehydrogenase  glycerol  NADP (EC 1.1.1.72), encoded by COBRAProtein79 or COBRAProtein80.
- ATP + Dihydroxyacetone => ADP + H+ + Dihydroxyacetone phosphate in the cytosol. Dihydroxyacetone kinase (EC 2.7.1.29), encoded by COBRAProtein208.

beta-Alanine metabolism
- Pyruvate + Beta-Alanine <=> Malonate semialdehyde + L-Alanine in the cytosol. B alanine pyruvate aminotransferase (EC 2.6.1.18), no gene assigned.

Aromatic Compound degradation
- NAD+ + Benzyl alcohol <=> H+ + NADH + Benzaldehyde in the cytosol. Benzyl alcohol dehydrogenase (EC 1.1.1.90), encoded by COBRAProtein132.
- H2O + NAD+ + Benzaldehyde => 2 H+ + NADH + Benzoate in the cytosol. Benzaldehyde dehydrogenase (EC 1.2.1.29), no gene assigned.

Lipid & Cell Wall Metabolism
- H2O + 0.02 CDPdiacylglycerol (Saureus) => 2 H+ + CMP + 0.02 Phosphatidate (Saureus) in the cytosol. CDP-Diacylglycerol pyrophostatase (Saureus), no gene assigned.
- H+ + CTP + 0.02 Phosphatidate (Saureus) <=> Diphosphate + 0.02 CDPdiacylglycerol (Saureus) in the cytosol. CDP-Diacylglycerol synthetase (Saureus), encoded by COBRAProtein202.

Alternate Carbon and Nitrogen source, Amines and Polyamines Metabolism
- H2O + Choline sulfate => H+ + Sulfate + Choline in the cytosol. CHOLINE-SULFATASE-RXN (EC 3.1.6.6), no gene assigned.

Secondary transporters
- H+ [extracellular space] + Chorismate [extracellular space] <=> H+ [cytosol] + Chorismate [cytosol]. Chorismate transport inout via proton symport, no gene assigned.
- H+ [extracellular space] + D-Sorbitol [extracellular space] => H+ [cytosol] + D-Sorbitol [cytosol]. D sorbitol transport in via proton symport, encoded by COBRAProtein604.

Phenylacetyl-CoA pathway
- 2 H2O + CoA + 1,2-Dihydroxy-1,2-dihydrophenylacetyl-CoA => H+ + Acetyl-CoA + H2 + (3S)-3-Hydroxyadipyl-CoA in the cytosol. 1,2-Dihydroxy-1,2-dihydrophenylacetyl-CoA Hydratase/Isomerase/Ketothiolase complex, no gene assigned.

Polyprenyl Metabolism
- Farnesyl diphosphate + 7 Isopentenyl diphosphate => 7 Diphosphate + All trans Decaprenyl diphosphate in the cytosol. Decaprenyl synthase (EC 2.5.1.91), no gene assigned.
- Isopentenyl diphosphate + All trans Decaprenyl diphosphate => Diphosphate + Undecaprenyl diphosphate in the cytosol. Undecaprenyl-diphosphate synthase, encoded by COBRAProtein660.

Valine, leucine and isoleucine degradation
- H2O + 2-Methylprop-2-enoyl-CoA => (S)-3-Hydroxyisobutyryl-CoA in the cytosol. 3-hydroxyacyl-CoA dehydratase (3-hydroxyisobutyryl-CoA) (mitochondria) (EC 4.2.1.17), no gene assigned.

Fatty Acid Degradation
- ATP + CoA + Tetradecanoate (n-C14:0) => AMP + Diphosphate + Tetradecanoyl-CoA (n-C14:0CoA) in the cytosol. Fatty acid  CoA ligase  tetradecanoate, encoded by COBRAProtein243.

Fatty acid activation
- ATP + CoA + Hexadecanoate (n-C16:0) => AMP + Diphosphate + Palmitoyl-CoA (n-C16:0CoA) in the cytosol. Fatty acid  CoA ligase  hexadecanoate (EC 6.2.1.3), encoded by COBRAProtein243.

Fructose and mannose metabolism
- D-Fructose 1-phosphate <=> D-Glyceraldehyde + Dihydroxyacetone phosphate in the cytosol. D Fructose 1 phosphate D glyceraldehyde 3 phosphate lyase (EC 4.1.2.13), encoded by COBRAProtein246 or COBRAProtein247 or COBRAProtein166.
- NAD+ + D-Sorbitol => H+ + NADH + D-Fructose in the cytosol. D sorbitol dehydrogenase  D fructose producing (EC 1.1.1.15), encoded by COBRAProtein131.

Phosphate and sulfur
- O2 + Flavin mononucleotide reduced + Taurine => H2O + H+ + Sulfite + FMN + Aminoacetaldehyde in the cytosol. FMN dependent monooxygenase  taurine, no gene assigned.
- 3 H2O + 3 NADP+ + Hydrogen sulfide <=> 4 H+ + 3 NADPH + Sulfite in the cytosol. Sulfite reductase  NADPH2 (EC 1.8.1.2), encoded by COBRAProtein623.

Iron uptake and metabolism
- NADPH + 2 Flavodoxin semi oxidized => H+ + NADP+ + 2 Flavodoxin reduced in the cytosol. Flavodoxin reductase (NADPH), no gene assigned.

Photosynthesis
- H+ + NADP+ + 2 Reduced ferredoxin <=> NADPH + 2 Oxidized ferredoxin in the cytosol. Ferredoxin---NADP+ reductase (EC 1.18.1.2), encoded by COBRAProtein265.

Glycine, serine and threonine metabolism
- H+ + Glycine + Lipoylprotein => CO2 + S Aminomethyldihydrolipoylprotein in the cytosol. Glycine-cleavage complex (EC 1.4.4.2), no gene assigned.

One carbon pool by folate
- 5,6,7,8-Tetrahydrofolate + S Aminomethyldihydrolipoylprotein => Ammonium + 5,10-Methylenetetrahydrofolate + Dihydrolipolprotein in the cytosol. Glycine cleavage complex (EC 2.1.2.10), encoded by COBRAProtein310.

Glucan Metabolism
- 3 H2O + Beta-1,3/1,4-glucan (Barley, n=4, Glc beta1->3,4 Glc) => 4 D-Glucose in the cytosol. Glucan hydrolysis by beta-1,4- and beta-1,3 glucosidase, encoded by COBRAProtein129.
- 5 H2O + Beta-1,3/1,4-glucan (Barley, n=6, Glc beta1->3,4 Glc) => 6 D-Glucose in the cytosol. Glucan hydrolysis by beta-1,4- and beta-1,3 glucosidase, encoded by COBRAProtein129.

Glyoxylate Metabolism
- ATP + (R)-Glycerate => ADP + H+ + 3-Phospho-D-glycerate in the cytosol. Glycerate kinase (EC 2.7.1.31), no gene assigned.
- H+ + NADH + Glyoxylate => NAD+ + Glycolate in the cytosol. Glycolate dehydrogenase (NAD) (EC 1.1.1.79), encoded by COBRAProtein312.

Glyoxylate and dicarboxylate metabolism
- O2 + Glycolate => Hydrogen peroxide + Glyoxylate in the cytosol. Glycolate oxidase (EC 1.1.3.15), encoded by COBRAProtein346.

Calvin cycle/Pentose phosphate pathway
- (R)-S-Lactoylglutathione <=> Methylglyoxal + Reduced glutathione in the cytosol. Glyoxalase I; Ni-dependent (EC 4.4.1.5), encoded by COBRAProtein351.

Glutathione metabolism
- Hydrogen peroxide + 2 Reduced glutathione => 2 H2O + Oxidized glutathione in the cytosol. Glutathione peridoxase (EC 1.11.1.9), encoded by COBRAProtein364.

Lipids
- NAD+ + 3-Hydroxy-2-methylpropanoate => H+ + NADH + S Methylmalonate semialdehyde in the cytosol. 3 hydroxyacyl CoA dehydrogenase, no gene assigned.
- 17 H+ + 12 NADPH + 6 Malonyl-CoA + Acetyl-CoA => 5 H2O + 7 CoA + 12 NADP+ + Tetradecanoate (n-C14:0) + 6 CO2 in the cytosol. B-ketoacyl synthetase (n-C14:0) (EC 2.3.1.41), encoded by COBRAProtein8 or (COBRAProtein6 and COBRAProtein413 and COBRAProtein8 and COBRAProtein9) or (COBRAProtein412 and COBRAProtein6 and COBRAProtein413 and COBRAProtein8 and COBRAProtein9).

Fatty acid elongation
- 20 H+ + 14 NADPH + 7 Malonyl-CoA + Acetyl-CoA => 6 H2O + 8 CoA + 14 NADP+ + Hexadecanoate (n-C16:0) + 7 CO2 in the cytosol. B-ketoacyl synthetase (palmitate, n-C16:0) (EC 2.3.1.85), encoded by COBRAProtein8 or (COBRAProtein6 and COBRAProtein413 and COBRAProtein9) or (COBRAProtein412 and COBRAProtein6 and COBRAProtein413 and COBRAProtein8 and COBRAProtein9).

Laminarine Metabolism
- H2O + Laminaribiose => 2 D-Glucose in the cytosol. Laminaribiase, encoded by COBRAProtein129.

1 2 Propanediol Catabolism
- Propanal + NAD+ + CoA <=> H+ + NADH + Propanoyl-CoA in the cytosol. Methylmalonate-semialdehyde dehydrogenase (propanol) (EC 1.2.1.87), encoded by COBRAProtein460.

Inositol Metabolism
- NAD+ + CoA + Malonate semialdehyde => NADH + CO2 + Acetyl-CoA in the cytosol. Methylmalonate-semialdehyde dehydrogenase (malonic semialdehyde) (EC 1.2.1.27), encoded by COBRAProtein460.

Oxidoreduction of electron transfer metabolites
- 4.5 H+ [cytosol] + NADH [cytosol] + Ubiquinone-8 [cytosol] => NAD+ [cytosol] + 3.5 H+ [extracellular space] + Ubiquinol-8 [cytosol]. NADH dehydrogenase (ubiquinone-8 & 3.5 protons) (EC 1.6.5.3), encoded by COBRAProtein476 and COBRAProtein477.
- H+ + NADPH + Succinyl-CoA <=> CoA + NADP+ + Succinic semialdehyde in the cytosol. Succinyl-coA reductase (NADPH) (EC 1.2.1.76), no gene assigned.

Nicotinate and nicotinamide metabolism
- H+ + 5-Phospho-alpha-D-ribose 1-diphosphate + Nicotinate => Diphosphate + Nicotinate D-ribonucleotide in the cytosol. NAPRTase (EC 2.4.2.11), encoded by COBRAProtein481 or COBRAProtein482.

Biomass and maintenance functions
- ATP + H2O => ADP + Phosphate + H+ in the cytosol. Nucleoside-triphosphatase (ATP) (EC 3.6.4.9), encoded by COBRAProtein496 or COBRAProtein497 or COBRAProtein498.
- ATP + H2O => ADP + Phosphate + H+ in the cytosol. ATP maintenance requirement (EC 3.6.1.15, 3.6.1.3, 3.6.1.5), spontaneous (no gene).

Arabinogalactan biosynthesis
- Undecaprenyl diphospho N-acetyl-glucosamine + DTDP-L-rhamnose => H+ + DTDP + Rhamanosyl-N-acetylglucosamyl-undecaprenyl diphosphate in the cytosol. Rhamnosyltransferase (LPS O16 antigen biosynthesis), no gene assigned.

ORN transport
- ATP [cytosol] + H2O [cytosol] + Ornithine [extracellular space] => ADP [cytosol] + Phosphate [cytosol] + H+ [cytosol] + Ornithine [cytosol]. Ornithine transport via ABC system (EC 3.6.3.21), encoded by COBRAProtein100 or (COBRAProtein100 and COBRAProtein326).

Amino Acid Metabolism
- L-Glutamine + Alpha-D-Ribose 5-phosphate + Glyceraldehyde 3-phosphate => L-Glutamate + Phosphate + 3 H2O + H+ + Pyridoxal 5'-phosphate in the cytosol. Pyridoxal-5-phosphate synthase, no gene assigned.
- L-Glutamate + N2-Acetyl-L-ornithine <=> N-Acetyl-L-glutamate + Ornithine in the cytosol. Ornithine transacetylase (EC 2.3.1.35), encoded by COBRAProtein510.

Folate biosynthesis
- Ammonium + Chorismate => H2O + 4-amino-4-deoxychorismate in the cytosol. PABB (EC 2.6.1.85), no gene assigned.

Phenylalanine metabolism
- O2 + H2 + Phenylacetyl-CoA => 1,2-Dihydroxy-1,2-dihydrophenylacetyl-CoA in the cytosol. Phenylacetyl-CoA oxygenase/reductase, encoded by COBRAProtein538.

Propanoate metabolism
- ATP + Bicarbonate + Propanoyl-CoA => ADP + Phosphate + H+ + (S)-Methylmalonyl-CoA in the cytosol. Propionyl-CoA carboxylase (EC 6.4.1.3), encoded by COBRAProtein30.

Respiration
- ATP + Diphosphate => ADP + Inorganic triphosphate in the cytosol. Polyphosphate kinase, encoded by COBRAProtein556 or COBRAProtein557.
- ATP + Phosphate => ADP + Diphosphate in the cytosol. Polyphosphate kinase, encoded by COBRAProtein556.

Raffinose Metabolism
- H2O + Raffinose => D-Fructose + Melibiose in the cytosol. Raffinose hydrolyzing enzyme (EC 3.2.1.26), encoded by COBRAProtein259.

Alternate Carbon source
- H2O + Raffinose => D-Fructose + Melibiose in the periplasm. Raffinose hydrolase (EC 3.2.1.26), no gene assigned.

Alanine, aspartate and glutamate metabolism
- Pyruvate + L-Serine <=> L-Alanine + Hydroxypyruvate in the cytosol. Serine-pyruvate aminotransferase (EC 2.6.1.51), no gene assigned.

Lipopolysaccharide biosynthesis
- NADP+ + DTDP-L-rhamnose <=> H+ + NADPH + DTDP-4-dehydro-6-deoxy-L-mannose in the cytosol. DTDP-4-dehydrorhamnose reductase (EC 1.1.1.133), encoded by COBRAProtein631.

Cofactor and Prosthetic Group Metabolism
- Hydrogen peroxide + Reduced thioredoxin => 2 H2O + Oxidized thioredoxin in the cytosol. Hydrogen peroxide reductase (thioredoxin) (EC 1.11.1.16), encoded by COBRAProtein634 or COBRAProtein450.

Thiamine metabolism
- H2O + Thiamin => H+ + 4-Amino-5-hydroxymethyl-2-methylpyrimidine + 4-Methyl-5-(2-hydroxyethyl)-thiazole in the cytosol. Thiaminase (EC 3.5.99.2), encoded by COBRAProtein640.

Tryptophan metabolism
- 2-Oxoglutarate + L-Tryptophan <=> L-Glutamate + Indolepyruvate in the cytosol. Tryptophan transaminase (EC 2.6.1.27), encoded by COBRAProtein11 or COBRAProtein539.

Aminosugar metabolism
- H2O + UDP-N-acetyl-D-glucosamine => H+ + UDP + N-Acetyl-D-mannosamine in the cytosol. UDP-N-acetyl-D-glucosamine 2-epimerase (Hydrolysis) (EC 5.1.3.7), encoded by COBRAProtein653.

Transport, ABC system
- ATP [cytosol] + H2O [cytosol] + Urea [periplasm] => ADP [cytosol] + Phosphate [cytosol] + H+ [cytosol] + Urea [cytosol]. Urea transport via ABC system (periplasm), encoded by COBRAProtein175.